One subsystem of AGORA2 Escherichia coli EC4448, a genome-scale metabolic model of Escherichia coli EC4448, version 2.01: 5 reactions and 6 genes.

reaction | equation | compartment | EC | gene rule | PMID
6-phospho-3-hexuloisomerase | D-arabino-6-Phospho-hex-3-ulose ⇌ D-Fructose 6-phosphate | cytosol | 5.3.1.27 | WP_001149589.1 or ECEC4448_RS24075 | -
alpha,beta-Dihydroxyethyl-TPP:formaldehyde glycolaldehydetransferase | alpha,beta-Dihydroxyethyl-ThDP + formaldehyde ⇌ glycerone + proton + Thiamine diphosphate | cytosol | - | WP_000006821.1 | -
D-Xylulose-5-phosphate:formaldehyde glycolaldehydetransferase | formaldehyde + D-xylulose 5-phosphate(2-) ⇌ glycerone + Glyceraldehyde 3-phosphate | cytosol | - | WP_000006821.1 | -
formaldehyde dehydrogenase | hydroxymethylglutathione + Nicotinamide adenine dinucleotide ⇌ S-formylglutathionate(1-) + proton + Nicotinamide adenine dinucleotide - reduced | cytosol | 1.1.1, 1.1.1.284 | ECEC4448_RS02910 or WP_000842102.1 | -
S-(hydroxymethyl)glutathione:NADP+ oxidoreductase | S-(hydroxymethyl)glutathione(1-) + Nicotinamide adenine dinucleotide phosphate ⇌ S-formylglutathionate(1-) + proton + Nicotinamide adenine dinucleotide phosphate - reduced | cytosol | 1.1.1.284 | WP_000646142.1 or (WP_000842102.1 or ECEC4448_RS02910) | -

Subsystem: Methane metabolism